Isoprenoid Biosynthesis in Shewanella frigidimarina NCIMB 400
Subsystem of Shewanella frigidimarina NCIMB 400 SEED model (ModelSEED/ProjectNotebooks), a genome-scale metabolic model of Shewanella frigidimarina NCIMB 400. It holds 3 reactions and 2 genes.

1. MECDPDH (rxn05293)
   NADH + H+ + 2-C-methyl-D-erythritol2-4-cyclodiphosphate => H2O + NAD + 1-Hydroxy-2-methyl-2-butenyl 4-diphosphate  (cytosol)
   Genes: peg.1066

2. 1-hydroxy-2-methyl-2-(E)-butenyl 4-diphosphate reductase (ipdp) (rxn08756), EC 1.17.1.2
   NADH + H+ + 1-Hydroxy-2-methyl-2-butenyl 4-diphosphate => H2O + NAD + Isopentenyldiphosphate  (cytosol)
   Genes: peg.2769

3. 1-hydroxy-2-methyl-2-(E)-butenyl 4-diphosphate reductase (dmpp) (rxn08352), EC 1.17.1.2
   NADH + H+ + 1-Hydroxy-2-methyl-2-butenyl 4-diphosphate => H2O + NAD + DMAPP  (cytosol)
   Genes: peg.2769